One subsystem of Empty model structure (CompBtBs/COBRAxy), a genome-scale metabolic model of an organism or community that the file does not name: 1 reaction.

Boundary reactions, extracellular, both ways: asparaginex.

Subsystem: ['L-asparagine exchange']